AGORA2 Streptococcus mutans TCI 399: Glycolysis/gluconeogenesis
Organism: Streptococcus mutans TCI 399
32 reactions and 53 genes.

reaction | equation | compartment | EC | gene rule | PMID
6-phospho-beta-glucosidase | H2O + Salicin 6-phosphate → 2-(Hydroxymethyl)phenol + D-Glucose 6-phosphate | cytosol | 3.2.1.86 | I6L88_RS04430 or WP_019322100.1 or K3W_RS0104980 or WP_019322068.1 or K3W_RS0104390 or K3W_RS0107200 | -
alpha-D-Glucose 6-phosphate ketol-isomerase | D-Glucose 6-phosphate ⇌ beta-D-glucose 6-phosphate | cytosol | 5.3.1.9 | K3W_RS0101325 or WP_002262911.1 | -
beta-D-Glucose 6-phosphate ketol-isomerase | beta-D-glucose 6-phosphate ⇌ D-Fructose 6-phosphate | cytosol | 5.3.1.9 | WP_002262911.1 or K3W_RS0101325 | -
Phosphofructokinase | ATP + D-Fructose 6-phosphate → ADP + D-Fructose 1,6-bisphosphate + H+ | cytosol | 2.7.1.11 | K3W_RS0105385 | -
Fructose-Bisphosphate Aldolase | D-Fructose 1,6-bisphosphate ⇌ Dihydroxyacetone phosphate + Glyceraldehyde 3-phosphate | cytosol | 4.1.2.13 | K3W_RS0100470 | -
Triose-Phosphate Isomerase | Dihydroxyacetone phosphate ⇌ Glyceraldehyde 3-phosphate | cytosol | 5.3.1.1 | K3W_RS0103215 | -
glyceraldehyde-3-phosphate dehydrogenase (NADP+) irreversible | Glyceraldehyde 3-phosphate + H2O + NADP+ → 3-Phospho-D-glycerate + 2 H+ + NADPH | cytosol | - | K3W_RS0103045 | -
Phosphoglycerate Kinase | 3-Phospho-D-glycerate + ATP ⇌ 3-Phospho-D-glyceroyl phosphate + ADP | cytosol | 2.7.2.3 | WP_002262488.1 or K3W_RS0101580 | -
Glyceraldehyde-3-Phosphate Dehydrogenase | Glyceraldehyde 3-phosphate + NAD+ + phosphate ⇌ 3-Phospho-D-glyceroyl phosphate + H+ + NADH | cytosol | 1.2.1.12, 1.2.1.59 | K3W_RS0101575 | -
D-Glyceraldehyde-3-phosphate:NADP+ oxidoreductase(phosphorylating) | Glyceraldehyde 3-phosphate + NADP+ + phosphate ⇌ 3-Phospho-D-glyceroyl phosphate + H+ + NADPH | cytosol | 1.2.1.13, 1.2.1.59 | K3W_RS0109610 | -
Phosphoglycerate Mutase | D-Glycerate 2-phosphate ⇌ 3-Phospho-D-glycerate | cytosol | 5.4.2.1, 5.4.2.11, 5.4.2.12 | I6L88_RS03910 or WP_019322056.1 or K3W_RS0102670 or WP_002263410.1 | -
Fructose-Bisphosphatase | D-Fructose 1,6-bisphosphate + H2O → D-Fructose 6-phosphate + phosphate | cytosol | 3.1.3.11 | K3W_RS0106685 | -
Glucose-6-Phosphate Isomerase | D-Glucose 6-phosphate ⇌ D-Fructose 6-phosphate | cytosol | 5.3.1.9 | WP_002262911.1 or K3W_RS0101325 | -
Phosphoglucomutase | D-Glucose 1-phosphate ⇌ D-Glucose 6-phosphate | cytosol | 5.4.2.2, 5.4.2.5, 5.4.2.8 | K3W_RS0104865 or WP_002262263.1 | -
Salicin 6 phosphate glucohydrolase | H2O + Salicin 6-phosphate → 2-(Hydroxymethyl)phenol + beta-D-glucose 6-phosphate | cytosol | 3.2.1.86 | (WP_019322100.1 or K3W_RS0104980 or I6L88_RS04430 or WP_019322068.1 or K3W_RS0107200 or K3W_RS0104390) or (K3W_RS0107200 or WP_019322068.1 or K3W_RS0104390 or I6L88_RS04430 or K3W_RS0104980 or WP_019322100.1) | -
Arbutin 6-phosphate glucohydrolase | Arbutin 6-phosphate + H2O → D-Glucose 6-phosphate + Hydroquinone | cytosol | 3.2.1.86 | K3W_RS0104390 or WP_019322068.1 or K3W_RS0107200 or WP_019322100.1 or K3W_RS0104980 or I6L88_RS04430 | -
Arbutin 6-phosphate glucohydrolase | Arbutin 6-phosphate + H2O → beta-D-glucose 6-phosphate + Hydroquinone | cytosol | 3.2.1.86 | (I6L88_RS04430 or K3W_RS0104980 or WP_019322100.1 or K3W_RS0104390 or WP_019322068.1 or K3W_RS0107200) or (I6L88_RS04430 or WP_019322100.1 or K3W_RS0104980 or K3W_RS0107200 or WP_019322068.1 or K3W_RS0104390) | -
Acetyl Coenzyme A Synthetase | Acetate + ATP + CoA → Acetyl-CoA + AMP + Diphosphate | cytosol | 6.2.1.1 | - | -
pyruvate dehydrogenase (dihydrolipoamide) reversible | S-Acetyldihydrolipoamide + CoA ⇌ Acetyl-CoA + dihydrolipoamide | cytosol | 2.3.1.12 | K3W_RS0106400 or K3W_RS0100610 | -
pyruvate dehydrogenase (dihydrolipoamide dehydrogenase) | dihydrolipoamide + NAD+ → H+ + lipoamide + NADH | cytosol | 1.8.1.4 | WP_002309918.1 or K3W_RS0106415 or K3W_RS0100615 | -
alcohol dehydrogenase (ethanol) | Ethanol + NAD+ ⇌ Acetaldehyde + H+ + NADH | cytosol | 1.1.1.1, 1.1.1.71 | (K3W_RS0100690 or K3W_RS0108420) or (K3W_RS0108420 or K3W_RS0100690) | -
6-phospho-beta-glucosidase | 6-Phospho-beta-D-glucosyl-(1,4)-D-glucose + H2O → D-Glucose 6-phosphate + D-glucose | cytosol | 3.2.1.86 | (WP_019322068.1 or K3W_RS0107200 or K3W_RS0104390 or I6L88_RS04430 or WP_019322100.1 or K3W_RS0104980) or (K3W_RS0104980 or WP_019322100.1 or I6L88_RS04430 or WP_019322068.1 or K3W_RS0104390 or K3W_RS0107200) | -
aldose 1-epimerase (glucose), reversible | beta D-glucose ⇌ D-glucose | cytosol | 5.1.3.3 | K3W_RS0107990 or I6L88_RS00900 | -
Hexokinase (D-Glucose:ATP) | ATP + D-glucose → ADP + D-Glucose 6-phosphate + H+ | cytosol | 2.7.1.1, 2.7.1.2 | K3W_RS0102430 or I6L88_RS06355 | -
Enolase | D-Glycerate 2-phosphate ⇌ H2O + Phosphoenolpyruvate | cytosol | 4.2.1.11 | K3W_RS0105660 or eno | -
Pyruvate Kinase | ADP + H+ + Phosphoenolpyruvate → ATP + Pyruvate | cytosol | 2.7.1.40 | K3W_RS0105380 or pyk | -
L-Lactate Dehydrogenase | L-lactate + NAD+ ⇌ H+ + NADH + Pyruvate | cytosol | 1.1.1.27 | (I6L88_RS03870 or K3W_RS0105035) or (K3W_RS0105035 or I6L88_RS03870) | -
fructose-1-phosphate kinase | ATP + D-Fructose 1-phosphate → ADP + D-Fructose 1,6-bisphosphate + H+ | cytosol | 2.7.1.56 | ((K3W_RS0100540 or K3W_RS0103915 or pfkB or pfkB) and (K3W_RS0100540 or WP_019322089.1 or K3W_RS0106725)) or (K3W_RS0103990 or WP_002262879.1) | -
glucose-1-phosphate adenylyltransferase | ATP + D-Glucose 1-phosphate + H+ → ADP alpha-D-glucoside(2-) + Diphosphate | cytosol | 2.7.7.27 | (I6L88_RS02030 or K3W_RS0106925) and K3W_RS0106920 | -
ATPD-glucose 6-phosphotransferase | ATP + beta D-glucose → ADP + beta-D-glucose 6-phosphate + H+ | cytosol | 2.7.1.1 | K3W_RS0102430 or I6L88_RS06355 | -
Phosphoenolpyruvate Carboxykinase (GTP) | GTP + Oxaloacetate → CO2 + GDP + Phosphoenolpyruvate | cytosol | 4.1.1.32 | coaC or K3W_RS0104855 | -
Phosphofructokinase | ATP + D-Tagatose 6-phosphate → ADP + H+ + D-Tagatose 1,6-biphosphate | cytosol | 2.7.1.11 | ((pfkB or K3W_RS0100540 or pfkB or K3W_RS0103915) and (K3W_RS0100540 or WP_019322089.1 or K3W_RS0106725)) or K3W_RS0105385 or WP_002263586.1 or (K3W_RS0103990 or WP_002262879.1) | -

Genes: I6L88_RS04430, WP_019322100.1, K3W_RS0104980, WP_019322068.1, K3W_RS0104390, K3W_RS0107200, K3W_RS0100690, K3W_RS0108420, K3W_RS0103045, K3W_RS0105660, eno, K3W_RS0100470, K3W_RS0106685, K3W_RS0100540, K3W_RS0103915, pfkB, WP_019322089.1, K3W_RS0106725, K3W_RS0103990, WP_002262879.1, K3W_RS0101325, WP_002262911.1, K3W_RS0107990, I6L88_RS00900, K3W_RS0101575, K3W_RS0109610, I6L88_RS02030, K3W_RS0106925, K3W_RS0106920, K3W_RS0102430, I6L88_RS06355, I6L88_RS03870, K3W_RS0105035, K3W_RS0106400, K3W_RS0100610, WP_002309918.1, K3W_RS0106415, K3W_RS0100615, coaC, K3W_RS0104855, K3W_RS0105385, WP_002263586.1, WP_002262488.1, K3W_RS0101580, I6L88_RS03910, WP_019322056.1, K3W_RS0102670, WP_002263410.1, K3W_RS0104865, WP_002262263.1, K3W_RS0105380, pyk, K3W_RS0103215